Coenzyme B Biosynthesis in an organism or community that the file does not name
Subsystem of 2015_11_23_fitted_model (marichards/methanococcus), a genome-scale metabolic model of an organism or community that the file does not name. It holds 17 reactions and 4 genes.

1. alpha-ketoglutarate:CoA ligase (rxn10434[c0]), EC 4.1.3.-
   Acetyl-CoA + 2-Oxoglutarate <-> H+ + CoA + trans-homoaconitate  (cytosol)
   Genes: mmp0153

2. trans-homoaconitate hydrolase (rxn10608[c0])
   H2O + trans-homoaconitate <-> S-homocitrate  (cytosol)

3. (S)-homocitrate dehydratase (rxn10599[c0])
   S-homocitrate <-> H2O + cis-Homoaconitate  (cytosol)

4. cis-homoaconitate hydrolase (rxn10472[c0])
   H2O + cis-Homoaconitate <-> threo-isohomocitrate  (cytosol)
   Genes: mmp1480 and mmp0381

5. threo-isohomocitrate dehydrogenase (rxn10612[c0])
   NAD + threo-isohomocitrate <-> CO2 + NADH + 2-oxohexanedioic acid  (cytosol)
   Genes: mmp0880

6. alpha-ketoadipate:CoA ligase (rxn10433[c0])
   Acetyl-CoA + H2O + 2-oxohexanedioic acid <-> H+ + CoA + (R)-(homo)2citrate  (cytosol)
   Genes: mmp0153

7. (R)-(homo)2citrate dehydratase (rxn10595[c0]), EC 4.2.1.114
   (R)-(homo)2citrate <-> H2O + cis-(homo)2aconitate  (cytosol)
   Genes: mmp1480 and mmp0381

8. cis-(homo)2aconitate hydrolase (rxn10468[c0]), EC 4.2.1.114
   H2O + cis-(homo)2aconitate <-> (-)threo-iso(homo)2citrate  (cytosol)
   Genes: mmp1480 and mmp0381

9. threo-iso(homo)2citrate dehydrogenase (rxn10610[c0])
   NAD + (-)threo-iso(homo)2citrate <-> CO2 + NADH + 2-oxoheptanedioic acid  (cytosol)
   Genes: mmp0880

10. alpha-ketopimelate:CoA ligase (rxn10435[c0])
   Acetyl-CoA + H2O + 2-oxoheptanedioic acid <-> H+ + CoA + (R)-(homo)3citrate  (cytosol)
   Genes: mmp0153

11. (R)-(homo)3citrate dehydratase (rxn10596[c0]), EC 4.2.1.114
   (R)-(homo)3citrate <-> H2O + cis-(homo)3aconitate  (cytosol)
   Genes: mmp1480 and mmp0381

12. cis-(homo)3aconitate hydrolase (rxn10469[c0]), EC 4.2.1.114
   H2O + cis-(homo)3aconitate <-> (-)threo-iso(homo)3citrate  (cytosol)
   Genes: mmp1480 and mmp0381

13. threo-iso(homo)3citrate dehydrogenase (rxn10611[c0])
   NAD + (-)threo-iso(homo)3citrate <-> CO2 + NADH + 2-Oxosuberate  (cytosol)
   Genes: mmp0880

14. rxn11855 (rxn11855[c0])
   H+ + 2-Oxosuberate <-> CO2 + 7-oxoheptanoic acid  (cytosol)

15. 7-mercaptoheptanoate synthase (rxn10424[c0])
   H+ + NADH + L-Cysteine + 7-oxoheptanoic acid <-> NAD + L-Serine + 7-mercaptoheptanoic acid  (cytosol)

16. 7-mercaptoheptanoylthreonine synthase (rxn10425[c0])
   L-Threonine + ATP + 7-mercaptoheptanoic acid <-> H+ + Phosphate + ADP + 7-mercaptoheptanoylthreonine  (cytosol)

17. Coenzyme B synthase (rxn10475[c0]), EC 2.7.1.-
   ATP + 7-mercaptoheptanoylthreonine <-> ADP + HTP  (cytosol)

Genes: mmp0153, mmp1480, mmp0381, mmp0880